ecModel_batch (SysBioChalmers/EnzymeConstrained_humanModels): Fatty acid biosynthesis
Organism: Homo sapiens
108 reactions and 17 genes.

reaction | equation | compartment | EC | gene rule | PMID
arm_HMR_0709: (arm) | H2O + palmitoyl-CoA => pmet_HMR_0709 | peroxisome | - | ACOT7 or ACOT2 or PPT1 or ACOT1 or PPT2 or EGFL8 | -
HMR_0709No1: (No1) | pmet_HMR_0709 [peroxisome] + 0.0075075 prot_O00154 [extracellular] => CoA [peroxisome] + H+ [peroxisome] + palmitate [peroxisome] | several | - | ACOT7 | -
HMR_0709No2: (No2) | 0.0075075 prot_P49753 [extracellular] + pmet_HMR_0709 [peroxisome] => CoA [peroxisome] + H+ [peroxisome] + palmitate [peroxisome] | several | - | ACOT2 | -
HMR_0709No3: (No3) | pmet_HMR_0709 [peroxisome] + 2.442e-05 prot_P50897 [extracellular] => CoA [peroxisome] + H+ [peroxisome] + palmitate [peroxisome] | several | - | PPT1 | -
HMR_0709No4: (No4) | pmet_HMR_0709 [peroxisome] + 0.0075075 prot_Q86TX2 [extracellular] => CoA [peroxisome] + H+ [peroxisome] + palmitate [peroxisome] | several | - | ACOT1 | -
HMR_0709No5: (No5) | pmet_HMR_0709 [peroxisome] + 1.6734e-05 prot_Q9UMR5 [extracellular] => CoA [peroxisome] + H+ [peroxisome] + palmitate [peroxisome] | several | - | PPT2 | -
HMR_2172No1: (No1) | dodecanoyl-[ACP] [cytosol] + H2O [cytosol] + 6.6138e-11 prot_P49327 [extracellular] => [ACP] [cytosol] + H+ [cytosol] + lauric acid [cytosol] | several | - | FASN | -
HMR_2150No1: (No1) | [ACP] [cytosol] + acetyl-CoA [cytosol] + 0.00010288 prot_P49327 [extracellular] => acetyl-[ACP] [cytosol] + CoA [cytosol] | several | - | FASN | -
r0678No1: Acyl-[Acyl-Carrier-Protein]:Malonyl-[Acyl-Carrier-Protein] C-Acyltransferase (Decarboxylating) Fatty Acid Biosynthesis (No1) | acetyl-[ACP] [cytosol] + H+ [cytosol] + malonyl-[ACP] [cytosol] + 6.6138e-11 prot_P49327 [extracellular] => [ACP] [cytosol] + acetoacetyl-[ACP] [cytosol] + CO2 [cytosol] | several | - | FASN | -
arm_HMR_2151: (arm) | [ACP] + malonyl-CoA => pmet_HMR_2151 | cytosol | - | MCAT or FASN | -
HMR_2151No1: (No1) | pmet_HMR_2151 [cytosol] + 2.7778e-06 prot_Q8IVS2 [extracellular] => CoA [cytosol] + malonyl-[ACP] [cytosol] | several | - | MCAT | -
r0713No1: Dodecanoyl-[Acyl-Carrier-Protein]:Malonyl-[Acyl-Carrier-Protein] C-Acyltransferase (Decarboxylating) Fatty Acid Biosynthesis (No1) | dodecanoyl-[ACP] [cytosol] + H+ [cytosol] + malonyl-[ACP] [cytosol] + 6.6138e-11 prot_P49327 [extracellular] => [ACP] [cytosol] + 3-oxotetradecanoyl-[ACP] [cytosol] + CO2 [cytosol] | several | - | FASN | -
r0760No1: Butyryl-[Acyl-Carrier Protein]:Malonyl-[Acyl-Carrier-Protein] C-Acyltransferase (Decarboxylating) Fatty Acid Biosynthesis (No1) | butyryl-[ACP] [cytosol] + H+ [cytosol] + malonyl-[ACP] [cytosol] + 6.6138e-11 prot_P49327 [extracellular] => [ACP] [cytosol] + 3-oxohexanoyl-[ACP] [cytosol] + CO2 [cytosol] | several | - | FASN | -
r0764No1: Hexanoyl-[Acyl-Carrier Protein]:Malonyl-[Acyl-Carrier-Protein] C-Acyltransferase (Decarboxylating) Fatty Acid Biosynthesis (No1) | H+ [cytosol] + hexanoyl-[ACP] [cytosol] + malonyl-[ACP] [cytosol] + 6.6138e-11 prot_P49327 [extracellular] => [ACP] [cytosol] + 3-oxooctanoyl-[ACP] [cytosol] + CO2 [cytosol] | several | - | FASN | -
r0766No1: Octanoyl-[Acyl-Carrier Protein]:Malonyl-[Acyl-Carrier-Protein] C-Acyltransferase (Decarboxylating) Fatty Acid Biosynthesis (No1) | H+ [cytosol] + malonyl-[ACP] [cytosol] + octanoyl-[ACP] [cytosol] + 6.6138e-11 prot_P49327 [extracellular] => [ACP] [cytosol] + 3-oxodecanoyl-[ACP] [cytosol] + CO2 [cytosol] | several | - | FASN | -
r0768No1: Decanoyl-[Acyl-Carrier Protein]:Malonyl-[Acyl-Carrier-Protein] C-Acyltransferase (Decarboxylating) Fatty Acid Biosynthesis (No1) | decanoyl-[ACP] [cytosol] + H+ [cytosol] + malonyl-[ACP] [cytosol] + 6.6138e-11 prot_P49327 [extracellular] => [ACP] [cytosol] + 3-oxododecanoyl-[ACP] [cytosol] + CO2 [cytosol] | several | - | FASN | -
r0772No1: Tetradecanoyl-[Acyl-Carrier Protein]:Malonyl-[Acyl-Carrier-Protein] C-Acyltransferase (Decarboxylating) Fatty Acid Biosynthesis (No1) | H+ [cytosol] + malonyl-[ACP] [cytosol] + tetradecanoyl-[ACP] [cytosol] + 6.6138e-11 prot_P49327 [extracellular] => [ACP] [cytosol] + 3-oxohexadecanoyl-[ACP] [cytosol] + CO2 [cytosol] | several | - | FASN | -
r1313No1: 3-Oxoacyl-Acp Synthase, Mitochondrial Polyunsaturated Fatty Acid Biosynthesis (No1) | H+ [cytosol] + hexadecanoyl-[ACP] [cytosol] + malonyl-[ACP] [cytosol] + 5.0413e-07 prot_Q9NWU1 [extracellular] => [ACP] [cytosol] + CO2 [cytosol] + 3-Oxostearoyl-ACP [cytosol] | several | - | OXSM | -
r1314No1: Fatty Acid Synthase Polyunsaturated Fatty Acid Biosynthesis (No1) | H+ [cytosol] + NADPH [cytosol] + 3-Oxostearoyl-ACP [cytosol] + 8.0585e-07 prot_P49327 [extracellular] => NADP+ [cytosol] + 3-Hydroxystearoyl-ACP [cytosol] | several | - | FASN | -
r1315No1: Fatty Acid Synthase Polyunsaturated Fatty Acid Biosynthesis (No1) | 3-Hydroxystearoyl-ACP [cytosol] + 6.6138e-11 prot_P49327 [extracellular] => H2O [cytosol] + (2E)-Octadecenoyl-ACP [cytosol] | several | - | FASN | -
r1316No1: Fatty Acid Synthase Polyunsaturated Fatty Acid Biosynthesis (No1) | H+ [cytosol] + NADPH [cytosol] + (2E)-Octadecenoyl-ACP [cytosol] + 8.0585e-07 prot_P49327 [extracellular] => NADP+ [cytosol] + Stearoyl-ACP [cytosol] | several | - | FASN | -
HMR_2151No2: (No2) | 0.00010288 prot_P49327 [extracellular] + pmet_HMR_2151 [cytosol] => CoA [cytosol] + malonyl-[ACP] [cytosol] | several | - | FASN | -
HMR_2177No1: (No1) | H2O [cytosol] + tetradecanoyl-[ACP] [cytosol] + 6.6138e-11 prot_P49327 [extracellular] => [ACP] [cytosol] + H+ [cytosol] + myristic acid [cytosol] | several | - | FASN | -
HMR_2182No1: (No1) | H2O [cytosol] + hexadecanoyl-[ACP] [cytosol] + 6.6138e-11 prot_P49327 [extracellular] => [ACP] [cytosol] + H+ [cytosol] + palmitate [cytosol] | several | - | FASN | -
HMR_2248No1: (No1) | H2O [cytosol] + tridecanoyl-[ACP] [cytosol] + 6.6138e-11 prot_P49327 [extracellular] => [ACP] [cytosol] + tridecylic acid [cytosol] | several | - | FASN | -
HMR_2253No1: (No1) | H2O [cytosol] + pentadecanoyl-[ACP] [cytosol] + 6.6138e-11 prot_P49327 [extracellular] => [ACP] [cytosol] + pentadecylic acid [cytosol] | several | - | FASN | -
HMR_2258No1: (No1) | H2O [cytosol] + heptadecanoyl-[ACP] [cytosol] + 6.6138e-11 prot_P49327 [extracellular] => [ACP] [cytosol] + margaric acid [cytosol] | several | - | FASN | -
DESAT16_2No1: Palmitoyl Coenzyme A Desaturase (N-C16:0CoA -> N-C16:1CoA) (No1) | H+ [cytosol] + NADH [cytosol] + O2 [cytosol] + palmitoyl-CoA [cytosol] + 0.00079365 prot_O00767 [extracellular] => 2 H2O [cytosol] + NAD+ [cytosol] + palmitoleoyl-CoA [cytosol] | several | - | SCD | -
arm_RE3241C: RE3241C (arm) | H+ + malonyl-CoA + palmitoleoyl-CoA => pmet_RE3241C | cytosol | - | ELOVL5 or ELOVL6 or ELOVL2 | -
RE3241CNo1: RE3241C (No1) | 0.00010288 prot_Q9NYP7 [extracellular] + pmet_RE3241C [cytosol] => CO2 [cytosol] + CoA [cytosol] + 3-Oxo-Cis-9-Octadecenoyl Coenzyme A [cytosol] | several | - | ELOVL5 | -
RE3241CNo2: RE3241C (No2) | 0.00010288 prot_Q9H5J4 [extracellular] + pmet_RE3241C [cytosol] => CO2 [cytosol] + CoA [cytosol] + 3-Oxo-Cis-9-Octadecenoyl Coenzyme A [cytosol] | several | - | ELOVL6 | -
RE3241CNo3: RE3241C (No3) | 0.00010288 prot_Q9NXB9 [extracellular] + pmet_RE3241C [cytosol] => CO2 [cytosol] + CoA [cytosol] + 3-Oxo-Cis-9-Octadecenoyl Coenzyme A [cytosol] | several | - | ELOVL2 | -
DESAT18_10No1: Fatty Acyl Coenzyme A Desaturase (N-C18:2CoA -> N-C18:3CoA) (No1) | H+ [cytosol] + linolenoyl-CoA [cytosol] + NADH [cytosol] + O2 [cytosol] + 0.0073409 prot_O95864 [extracellular] => (6Z,9Z,12Z,15Z)-octadecatetraenoyl-CoA [cytosol] + 2 H2O [cytosol] + NAD+ [cytosol] | several | - | FADS2 | -
arm_FAEL184: Fatty-Acyl Coenzyme A Elongation (N-C20:4CoA) (arm) | (6Z,9Z,12Z,15Z)-octadecatetraenoyl-CoA + 5 H+ + malonyl-CoA + 4 NADPH + O2 => pmet_FAEL184 | cytosol | - | ELOVL5 or ELOVL6 or ELOVL2 | -
FAEL184No1: Fatty-Acyl Coenzyme A Elongation (N-C20:4CoA) (No1) | 0.00010288 prot_Q9NYP7 [extracellular] + pmet_FAEL184 [cytosol] => (8Z,11Z,14Z,17Z)-eicosatetraenoyl-CoA [cytosol] + CO2 [cytosol] + CoA [cytosol] + 3 H2O [cytosol] + 4 NADP+ [cytosol] | several | - | ELOVL5 | -
DESAT20_2No1: Fatty Acyl Coenzyme A Desaturase (N-C20:4CoA -> N-C20:5CoA) (No1) | (8Z,11Z,14Z,17Z)-eicosatetraenoyl-CoA [cytosol] + H+ [cytosol] + NADH [cytosol] + O2 [cytosol] + 0.00079365 prot_O60427 [extracellular] => (5Z,8Z,11Z,14Z,17Z)-eicosapentaenoyl-CoA [cytosol] + 2 H2O [cytosol] + NAD+ [cytosol] | several | - | FADS1 | -
arm_FAEL205: Fatty-Acyl Coenzyme A Elongation (N-C20:5CoA) (arm) | (5Z,8Z,11Z,14Z,17Z)-eicosapentaenoyl-CoA + 5 H+ + malonyl-CoA + 4 NADPH + O2 => pmet_FAEL205 | cytosol | - | ELOVL5 or ELOVL6 or ELOVL2 | -
FAEL205No1: Fatty-Acyl Coenzyme A Elongation (N-C20:5CoA) (No1) | 0.00010288 prot_Q9NYP7 [extracellular] + pmet_FAEL205 [cytosol] => (7Z,10Z,13Z,16Z,19Z)-docosapentaenoyl-CoA [cytosol] + CO2 [cytosol] + CoA [cytosol] + 3 H2O [cytosol] + 4 NADP+ [cytosol] | several | - | ELOVL5 | -
FAEL205No2: Fatty-Acyl Coenzyme A Elongation (N-C20:5CoA) (No2) | 0.00010288 prot_Q9H5J4 [extracellular] + pmet_FAEL205 [cytosol] => (7Z,10Z,13Z,16Z,19Z)-docosapentaenoyl-CoA [cytosol] + CO2 [cytosol] + CoA [cytosol] + 3 H2O [cytosol] + 4 NADP+ [cytosol] | several | - | ELOVL6 | -
FAEL205No3: Fatty-Acyl Coenzyme A Elongation (N-C20:5CoA) (No3) | 0.00010288 prot_Q9NXB9 [extracellular] + pmet_FAEL205 [cytosol] => (7Z,10Z,13Z,16Z,19Z)-docosapentaenoyl-CoA [cytosol] + CO2 [cytosol] + CoA [cytosol] + 3 H2O [cytosol] + 4 NADP+ [cytosol] | several | - | ELOVL2 | -
FAEL184No2: Fatty-Acyl Coenzyme A Elongation (N-C20:4CoA) (No2) | 0.00010288 prot_Q9H5J4 [extracellular] + pmet_FAEL184 [cytosol] => (8Z,11Z,14Z,17Z)-eicosatetraenoyl-CoA [cytosol] + CO2 [cytosol] + CoA [cytosol] + 3 H2O [cytosol] + 4 NADP+ [cytosol] | several | - | ELOVL6 | -
FAEL184No3: Fatty-Acyl Coenzyme A Elongation (N-C20:4CoA) (No3) | 0.00010288 prot_Q9NXB9 [extracellular] + pmet_FAEL184 [cytosol] => (8Z,11Z,14Z,17Z)-eicosatetraenoyl-CoA [cytosol] + CO2 [cytosol] + CoA [cytosol] + 3 H2O [cytosol] + 4 NADP+ [cytosol] | several | - | ELOVL2 | -
DESAT18_3No1: Stearoyl Coenzyme A Desaturase (N-C18:0CoA -> N-C18:1CoA) (No1) | H+ [cytosol] + NADH [cytosol] + O2 [cytosol] + stearoyl-CoA [cytosol] + 0.00079365 prot_O00767 [extracellular] => 2 H2O [cytosol] + NAD+ [cytosol] + oleoyl-CoA [cytosol] | several | - | SCD | -
DESAT18_6No1: Fatty Acyl Coenzyme A Desaturase (N-C18:1CoA -> N-C18:2CoA) (No1) | H+ [cytosol] + NADH [cytosol] + O2 [cytosol] + oleoyl-CoA [cytosol] + 0.0073409 prot_O95864 [extracellular] => (6Z,9Z)-octadecadienoyl-CoA [cytosol] + 2 H2O [cytosol] + NAD+ [cytosol] | several | - | FADS2 | -
DESAT18_4No1: Stearoyl Coenzyme A Desaturase (N-C18:0CoA -> N-C18:1CoA) (No1) | H+ [cytosol] + NADH [cytosol] + O2 [cytosol] + stearoyl-CoA [cytosol] + 0.00079365 prot_O00767 [extracellular] => 2 H2O [cytosol] + NAD+ [cytosol] + 11-Octadecenoyl Coenzyme A [cytosol] | several | - | SCD | -
DESAT18_7No1: Fatty Acyl Coenzyme A Desaturase (N-C18:1CoA -> N-C18:2CoA) (No1) | H+ [cytosol] + NADH [cytosol] + O2 [cytosol] + 11-Octadecenoyl Coenzyme A [cytosol] + 0.0073409 prot_O95864 [extracellular] => (6Z,9Z)-octadecadienoyl-CoA [cytosol] + 2 H2O [cytosol] + NAD+ [cytosol] | several | - | FADS2 | -
DESAT18_5No1: Stearoyl Coenzyme A Desaturase (N-C18:0CoA -> N-C18:1CoA) (No1) | H+ [cytosol] + NADH [cytosol] + O2 [cytosol] + stearoyl-CoA [cytosol] + 0.00079365 prot_O00767 [extracellular] => (2E)-octadecenoyl-CoA [cytosol] + 2 H2O [cytosol] + NAD+ [cytosol] | several | - | SCD | -
DESAT18_8No1: Fatty Acyl Coenzyme A Desaturase (N-C18:1CoA -> N-C18:2CoA) (No1) | (2E)-octadecenoyl-CoA [cytosol] + H+ [cytosol] + NADH [cytosol] + O2 [cytosol] + 0.0073409 prot_O95864 [extracellular] => (6Z,9Z)-octadecadienoyl-CoA [cytosol] + 2 H2O [cytosol] + NAD+ [cytosol] | several | - | FADS2 | -
arm_DESAT18_9: Fatty Acyl Coenzyme A Desaturase (N-C18:2CoA -> N-C18:3CoA) (arm) | H+ + linoleoyl-CoA + NADH + O2 => pmet_DESAT18_9 | cytosol | - | FADS2 or FADS1 | -
DESAT18_9No1: Fatty Acyl Coenzyme A Desaturase (N-C18:2CoA -> N-C18:3CoA) (No1) | 0.0073409 prot_O95864 [extracellular] + pmet_DESAT18_9 [cytosol] => gamma-linolenoyl-CoA [cytosol] + 2 H2O [cytosol] + NAD+ [cytosol] | several | - | FADS2 | -
arm_FAEL183: Fatty-Acyl Coenzyme A Elongation (N-C18:3CoA) (arm) | gamma-linolenoyl-CoA + 5 H+ + malonyl-CoA + 4 NADPH + O2 => pmet_FAEL183 | cytosol | - | ELOVL5 or ELOVL6 or ELOVL2 | -
FAEL183No1: Fatty-Acyl Coenzyme A Elongation (N-C18:3CoA) (No1) | 0.00010288 prot_Q9NYP7 [extracellular] + pmet_FAEL183 [cytosol] => CO2 [cytosol] + CoA [cytosol] + dihomo-gamma-linolenoyl-CoA [cytosol] + 3 H2O [cytosol] + 4 NADP+ [cytosol] | several | - | ELOVL5 | -
DESAT20_1No1: Fatty Acyl Coenzyme A Desaturase (N-C20:3CoA -> N-C20:4CoA) (No1) | dihomo-gamma-linolenoyl-CoA [cytosol] + H+ [cytosol] + NADH [cytosol] + O2 [cytosol] + 0.00079365 prot_O60427 [extracellular] => arachidonyl-CoA [cytosol] + 2 H2O [cytosol] + NAD+ [cytosol] | several | - | FADS1 | -
arm_FAEL204: Fatty-Acyl Coenzyme A Elongation (N-C20:4CoA) (arm) | arachidonyl-CoA + 5 H+ + malonyl-CoA + 4 NADPH + O2 => pmet_FAEL204 | cytosol | - | ELOVL5 or ELOVL6 or ELOVL2 | -
FAEL204No1: Fatty-Acyl Coenzyme A Elongation (N-C20:4CoA) (No1) | 0.00010288 prot_Q9NYP7 [extracellular] + pmet_FAEL204 [cytosol] => (7Z,10Z,13Z,16Z)-docosatetraenoyl-CoA [cytosol] + CO2 [cytosol] + CoA [cytosol] + 3 H2O [cytosol] + 4 NADP+ [cytosol] | several | - | ELOVL5 | -
FAEL204No2: Fatty-Acyl Coenzyme A Elongation (N-C20:4CoA) (No2) | 0.00010288 prot_Q9H5J4 [extracellular] + pmet_FAEL204 [cytosol] => (7Z,10Z,13Z,16Z)-docosatetraenoyl-CoA [cytosol] + CO2 [cytosol] + CoA [cytosol] + 3 H2O [cytosol] + 4 NADP+ [cytosol] | several | - | ELOVL6 | -
FAEL204No3: Fatty-Acyl Coenzyme A Elongation (N-C20:4CoA) (No3) | 0.00010288 prot_Q9NXB9 [extracellular] + pmet_FAEL204 [cytosol] => (7Z,10Z,13Z,16Z)-docosatetraenoyl-CoA [cytosol] + CO2 [cytosol] + CoA [cytosol] + 3 H2O [cytosol] + 4 NADP+ [cytosol] | several | - | ELOVL2 | -
FAEL183No2: Fatty-Acyl Coenzyme A Elongation (N-C18:3CoA) (No2) | 0.00010288 prot_Q9H5J4 [extracellular] + pmet_FAEL183 [cytosol] => CO2 [cytosol] + CoA [cytosol] + dihomo-gamma-linolenoyl-CoA [cytosol] + 3 H2O [cytosol] + 4 NADP+ [cytosol] | several | - | ELOVL6 | -
FAEL183No3: Fatty-Acyl Coenzyme A Elongation (N-C18:3CoA) (No3) | 0.00010288 prot_Q9NXB9 [extracellular] + pmet_FAEL183 [cytosol] => CO2 [cytosol] + CoA [cytosol] + dihomo-gamma-linolenoyl-CoA [cytosol] + 3 H2O [cytosol] + 4 NADP+ [cytosol] | several | - | ELOVL2 | -
DESAT18_9No2: Fatty Acyl Coenzyme A Desaturase (N-C18:2CoA -> N-C18:3CoA) (No2) | 0.00079365 prot_O60427 [extracellular] + pmet_DESAT18_9 [cytosol] => gamma-linolenoyl-CoA [cytosol] + 2 H2O [cytosol] + NAD+ [cytosol] | several | - | FADS1 | -
FAS80COA_LNo1: Fatty Acyl Coenzyme A Synthase (N-C8:0CoA), Lumped Reaction (No1) | acetyl-CoA [cytosol] + 9 H+ [cytosol] + 3 malonyl-CoA [cytosol] + 6 NADPH [cytosol] + 0.00010288 prot_P49327 [extracellular] => 3 CO2 [cytosol] + 3 CoA [cytosol] + 3 H2O [cytosol] + 6 NADP+ [cytosol] + octanoyl-CoA [cytosol] | several | - | FASN | -
r0701No1: (3R)-3-Hydroxytetradecanoyl-[Acyl-Carrier-Protein]:NADP+ Oxidoreductase Fatty Acid Biosynthesis (No1) | HMA [cytosol] + NADP+ [cytosol] + 6.6138e-11 prot_P49327 [extracellular] => 3-oxotetradecanoyl-[ACP] [cytosol] + NADPH [cytosol] | several | - | FASN | -
RE0569ENo1: RE0569E (No1) | H+ + malonyl-CoA + eicosanoyl-CoA + 0.00010684 prot_Q9Y4K0 => CO2 + CoA + 3-oxodocosanoyl-CoA | extracellular | - | LOXL2 | -
arm_RE3241R: RE3241R (arm) | H+ + malonyl-CoA + palmitoleoyl-CoA => pmet_RE3241R | endoplasmic reticulum | - | ELOVL5 or ELOVL1 or ELOVL6 or ELOVL2 | -
RE3241RNo1: RE3241R (No1) | 0.00010288 prot_Q9NYP7 [extracellular] + pmet_RE3241R [endoplasmic reticulum] => CO2 [endoplasmic reticulum] + CoA [endoplasmic reticulum] + 3-Oxo-Cis-9-Octadecenoyl Coenzyme A [endoplasmic reticulum] | several | - | ELOVL5 | -
RE3242RNo1: RE3242R (No1) | H+ [endoplasmic reticulum] + NADPH [endoplasmic reticulum] + 3-Oxo-Cis-9-Octadecenoyl Coenzyme A [endoplasmic reticulum] + 3.8052e-06 prot_Q9BW60 [extracellular] => NADP+ [endoplasmic reticulum] + 3(S)-Hydroxy-Cis-9-Octadecenoyl Coenzyme A [endoplasmic reticulum] | several | - | ELOVL1 | -
RE3243RNo1: RE3243R (No1) | 3(S)-Hydroxy-Cis-9-Octadecenoyl Coenzyme A [endoplasmic reticulum] + 1.4172e-07 prot_Q9BW60 [extracellular] => H2O [endoplasmic reticulum] + Trans,Cis-2,9-Octadecadienoyl Coenzyme A [endoplasmic reticulum] | several | - | ELOVL1 | -
RE3244RNo1: RE3244R (No1) | H+ [endoplasmic reticulum] + NADPH [endoplasmic reticulum] + Trans,Cis-2,9-Octadecadienoyl Coenzyme A [endoplasmic reticulum] + 3.8052e-06 prot_Q9BW60 [extracellular] => NADP+ [endoplasmic reticulum] + oleoyl-CoA [endoplasmic reticulum] | several | - | ELOVL1 | -
arm_RE3224R: RE3224R (arm) | H+ + malonyl-CoA + oleoyl-CoA => pmet_RE3224R | endoplasmic reticulum | - | ELOVL5 or ELOVL1 or ELOVL6 or ELOVL2 | -
RE3224RNo1: RE3224R (No1) | 0.00010288 prot_Q9NYP7 [extracellular] + pmet_RE3224R [endoplasmic reticulum] => CO2 [endoplasmic reticulum] + CoA [endoplasmic reticulum] + 3-oxo-11-cis-eicosenoyl-CoA [endoplasmic reticulum] | several | - | ELOVL5 | -
RE3227RNo1: RE3227R (No1) | H+ [endoplasmic reticulum] + NADPH [endoplasmic reticulum] + 3-oxo-11-cis-eicosenoyl-CoA [endoplasmic reticulum] + 3.8052e-06 prot_Q9BW60 [extracellular] => NADP+ [endoplasmic reticulum] + 3(S)-hydroxy-11-cis-eicosenoyl-CoA [endoplasmic reticulum] | several | - | ELOVL1 | -
RE3228RNo1: RE3228R (No1) | 3(S)-hydroxy-11-cis-eicosenoyl-CoA [endoplasmic reticulum] + 1.4172e-07 prot_Q9BW60 [extracellular] => H2O [endoplasmic reticulum] + trans,cis-2,11-eicosadienoyl-CoA [endoplasmic reticulum] | several | - | ELOVL1 | -
RE3229RNo1: RE3229R (No1) | H+ [endoplasmic reticulum] + NADPH [endoplasmic reticulum] + trans,cis-2,11-eicosadienoyl-CoA [endoplasmic reticulum] + 3.8052e-06 prot_Q9BW60 [extracellular] => (11Z)-eicosenoyl-CoA [endoplasmic reticulum] + NADP+ [endoplasmic reticulum] | several | - | ELOVL1 | -
arm_RE3225R: RE3225R (arm) | (11Z)-eicosenoyl-CoA + H+ + malonyl-CoA => pmet_RE3225R | endoplasmic reticulum | - | ELOVL5 or ELOVL1 or ELOVL6 or ELOVL2 | -
RE3225RNo1: RE3225R (No1) | 0.00010288 prot_Q9NYP7 [extracellular] + pmet_RE3225R [endoplasmic reticulum] => CO2 [endoplasmic reticulum] + CoA [endoplasmic reticulum] + 3-oxo-13cis-docosenoyl-CoA [endoplasmic reticulum] | several | - | ELOVL5 | -
RE3230RNo1: RE3230R (No1) | H+ [endoplasmic reticulum] + NADPH [endoplasmic reticulum] + 3-oxo-13cis-docosenoyl-CoA [endoplasmic reticulum] + 3.8052e-06 prot_Q9BW60 [extracellular] => NADP+ [endoplasmic reticulum] + 3(S)-hydroxy-13-cis-docosenoyl-CoA [endoplasmic reticulum] | several | - | ELOVL1 | -
RE3231RNo1: RE3231R (No1) | 3(S)-hydroxy-13-cis-docosenoyl-CoA [endoplasmic reticulum] + 1.4172e-07 prot_Q9BW60 [extracellular] => H2O [endoplasmic reticulum] + trans,cis-2,13-docosadienoyl-CoA [endoplasmic reticulum] | several | - | ELOVL1 | -
RE3232RNo1: RE3232R (No1) | H+ [endoplasmic reticulum] + NADPH [endoplasmic reticulum] + trans,cis-2,13-docosadienoyl-CoA [endoplasmic reticulum] + 3.8052e-06 prot_Q9BW60 [extracellular] => (13Z)-docosenoyl-CoA [endoplasmic reticulum] + NADP+ [endoplasmic reticulum] | several | - | ELOVL1 | -
arm_RE3226R: RE3226R (arm) | (13Z)-docosenoyl-CoA + H+ + malonyl-CoA => pmet_RE3226R | endoplasmic reticulum | - | ELOVL5 or ELOVL1 or ELOVL6 or ELOVL2 | -
RE3226RNo1: RE3226R (No1) | 0.00010288 prot_Q9NYP7 [extracellular] + pmet_RE3226R [endoplasmic reticulum] => CO2 [endoplasmic reticulum] + CoA [endoplasmic reticulum] + 3-oxo-cis-15-tetracosaenoyl-CoA [endoplasmic reticulum] | several | - | ELOVL5 | -
RE3234RNo1: RE3234R (No1) | H+ [endoplasmic reticulum] + NADPH [endoplasmic reticulum] + 3-oxo-cis-15-tetracosaenoyl-CoA [endoplasmic reticulum] + 3.8052e-06 prot_Q9BW60 [extracellular] => NADP+ [endoplasmic reticulum] + 3(S)-hydroxy-cis-15-tetracosaenoyl-CoA [endoplasmic reticulum] | several | - | ELOVL1 | -
RE3235RNo1: RE3235R (No1) | 3(S)-hydroxy-cis-15-tetracosaenoyl-CoA [endoplasmic reticulum] + 1.4172e-07 prot_Q9BW60 [extracellular] => H2O [endoplasmic reticulum] + trans,cis-2,15-tetracosadienoyl-CoA [endoplasmic reticulum] | several | - | ELOVL1 | -
RE3236RNo1: RE3236R (No1) | H+ [endoplasmic reticulum] + NADPH [endoplasmic reticulum] + trans,cis-2,15-tetracosadienoyl-CoA [endoplasmic reticulum] + 3.8052e-06 prot_Q9BW60 [extracellular] => (15Z)-tetracosenoyl-CoA [endoplasmic reticulum] + NADP+ [endoplasmic reticulum] | several | - | ELOVL1 | -
RE3236R_REVNo1: RE3236R (reversible) (No1) | (15Z)-tetracosenoyl-CoA [endoplasmic reticulum] + NADP+ [endoplasmic reticulum] + 1.4172e-07 prot_Q9BW60 [extracellular] => H+ [endoplasmic reticulum] + NADPH [endoplasmic reticulum] + trans,cis-2,15-tetracosadienoyl-CoA [endoplasmic reticulum] | several | - | ELOVL1 | -
RE3235R_REVNo1: RE3235R (reversible) (No1) | H2O [endoplasmic reticulum] + trans,cis-2,15-tetracosadienoyl-CoA [endoplasmic reticulum] + 1.4172e-07 prot_Q9BW60 [extracellular] => 3(S)-hydroxy-cis-15-tetracosaenoyl-CoA [endoplasmic reticulum] | several | - | ELOVL1 | -
RE3234R_REVNo1: RE3234R (reversible) (No1) | NADP+ [endoplasmic reticulum] + 3(S)-hydroxy-cis-15-tetracosaenoyl-CoA [endoplasmic reticulum] + 1.4172e-07 prot_Q9BW60 [extracellular] => H+ [endoplasmic reticulum] + NADPH [endoplasmic reticulum] + 3-oxo-cis-15-tetracosaenoyl-CoA [endoplasmic reticulum] | several | - | ELOVL1 | -
RE3226RNo2: RE3226R (No2) | 0.00010288 prot_Q9BW60 [extracellular] + pmet_RE3226R [endoplasmic reticulum] => CO2 [endoplasmic reticulum] + CoA [endoplasmic reticulum] + 3-oxo-cis-15-tetracosaenoyl-CoA [endoplasmic reticulum] | several | - | ELOVL1 | -
RE3226RNo3: RE3226R (No3) | 0.00010288 prot_Q9H5J4 [extracellular] + pmet_RE3226R [endoplasmic reticulum] => CO2 [endoplasmic reticulum] + CoA [endoplasmic reticulum] + 3-oxo-cis-15-tetracosaenoyl-CoA [endoplasmic reticulum] | several | - | ELOVL6 | -
RE3226RNo4: RE3226R (No4) | 0.00010288 prot_Q9NXB9 [extracellular] + pmet_RE3226R [endoplasmic reticulum] => CO2 [endoplasmic reticulum] + CoA [endoplasmic reticulum] + 3-oxo-cis-15-tetracosaenoyl-CoA [endoplasmic reticulum] | several | - | ELOVL2 | -
RE3232R_REVNo1: RE3232R (reversible) (No1) | (13Z)-docosenoyl-CoA [endoplasmic reticulum] + NADP+ [endoplasmic reticulum] + 1.4172e-07 prot_Q9BW60 [extracellular] => H+ [endoplasmic reticulum] + NADPH [endoplasmic reticulum] + trans,cis-2,13-docosadienoyl-CoA [endoplasmic reticulum] | several | - | ELOVL1 | -
RE3231R_REVNo1: RE3231R (reversible) (No1) | H2O [endoplasmic reticulum] + trans,cis-2,13-docosadienoyl-CoA [endoplasmic reticulum] + 1.4172e-07 prot_Q9BW60 [extracellular] => 3(S)-hydroxy-13-cis-docosenoyl-CoA [endoplasmic reticulum] | several | - | ELOVL1 | -
RE3230R_REVNo1: RE3230R (reversible) (No1) | NADP+ [endoplasmic reticulum] + 3(S)-hydroxy-13-cis-docosenoyl-CoA [endoplasmic reticulum] + 1.4172e-07 prot_Q9BW60 [extracellular] => H+ [endoplasmic reticulum] + NADPH [endoplasmic reticulum] + 3-oxo-13cis-docosenoyl-CoA [endoplasmic reticulum] | several | - | ELOVL1 | -
RE3225RNo2: RE3225R (No2) | 0.00010288 prot_Q9BW60 [extracellular] + pmet_RE3225R [endoplasmic reticulum] => CO2 [endoplasmic reticulum] + CoA [endoplasmic reticulum] + 3-oxo-13cis-docosenoyl-CoA [endoplasmic reticulum] | several | - | ELOVL1 | -
RE3225RNo3: RE3225R (No3) | 0.00010288 prot_Q9H5J4 [extracellular] + pmet_RE3225R [endoplasmic reticulum] => CO2 [endoplasmic reticulum] + CoA [endoplasmic reticulum] + 3-oxo-13cis-docosenoyl-CoA [endoplasmic reticulum] | several | - | ELOVL6 | -
RE3225RNo4: RE3225R (No4) | 0.00010288 prot_Q9NXB9 [extracellular] + pmet_RE3225R [endoplasmic reticulum] => CO2 [endoplasmic reticulum] + CoA [endoplasmic reticulum] + 3-oxo-13cis-docosenoyl-CoA [endoplasmic reticulum] | several | - | ELOVL2 | -
RE3229R_REVNo1: RE3229R (reversible) (No1) | (11Z)-eicosenoyl-CoA [endoplasmic reticulum] + NADP+ [endoplasmic reticulum] + 1.4172e-07 prot_Q9BW60 [extracellular] => H+ [endoplasmic reticulum] + NADPH [endoplasmic reticulum] + trans,cis-2,11-eicosadienoyl-CoA [endoplasmic reticulum] | several | - | ELOVL1 | -
RE3228R_REVNo1: RE3228R (reversible) (No1) | H2O [endoplasmic reticulum] + trans,cis-2,11-eicosadienoyl-CoA [endoplasmic reticulum] + 1.4172e-07 prot_Q9BW60 [extracellular] => 3(S)-hydroxy-11-cis-eicosenoyl-CoA [endoplasmic reticulum] | several | - | ELOVL1 | -
RE3227R_REVNo1: RE3227R (reversible) (No1) | NADP+ [endoplasmic reticulum] + 3(S)-hydroxy-11-cis-eicosenoyl-CoA [endoplasmic reticulum] + 1.4172e-07 prot_Q9BW60 [extracellular] => H+ [endoplasmic reticulum] + NADPH [endoplasmic reticulum] + 3-oxo-11-cis-eicosenoyl-CoA [endoplasmic reticulum] | several | - | ELOVL1 | -
RE3224RNo2: RE3224R (No2) | 0.00010288 prot_Q9BW60 [extracellular] + pmet_RE3224R [endoplasmic reticulum] => CO2 [endoplasmic reticulum] + CoA [endoplasmic reticulum] + 3-oxo-11-cis-eicosenoyl-CoA [endoplasmic reticulum] | several | - | ELOVL1 | -
RE3224RNo3: RE3224R (No3) | 0.00010288 prot_Q9H5J4 [extracellular] + pmet_RE3224R [endoplasmic reticulum] => CO2 [endoplasmic reticulum] + CoA [endoplasmic reticulum] + 3-oxo-11-cis-eicosenoyl-CoA [endoplasmic reticulum] | several | - | ELOVL6 | -
RE3224RNo4: RE3224R (No4) | 0.00010288 prot_Q9NXB9 [extracellular] + pmet_RE3224R [endoplasmic reticulum] => CO2 [endoplasmic reticulum] + CoA [endoplasmic reticulum] + 3-oxo-11-cis-eicosenoyl-CoA [endoplasmic reticulum] | several | - | ELOVL2 | -
RE3244R_REVNo1: RE3244R (reversible) (No1) | NADP+ [endoplasmic reticulum] + oleoyl-CoA [endoplasmic reticulum] + 0.0037037 prot_Q9BW60 [extracellular] => H+ [endoplasmic reticulum] + NADPH [endoplasmic reticulum] + Trans,Cis-2,9-Octadecadienoyl Coenzyme A [endoplasmic reticulum] | several | - | ELOVL1 | -
RE3243R_REVNo1: RE3243R (reversible) (No1) | H2O [endoplasmic reticulum] + Trans,Cis-2,9-Octadecadienoyl Coenzyme A [endoplasmic reticulum] + 1.4172e-07 prot_Q9BW60 [extracellular] => 3(S)-Hydroxy-Cis-9-Octadecenoyl Coenzyme A [endoplasmic reticulum] | several | - | ELOVL1 | -
RE3242R_REVNo1: RE3242R (reversible) (No1) | NADP+ [endoplasmic reticulum] + 3(S)-Hydroxy-Cis-9-Octadecenoyl Coenzyme A [endoplasmic reticulum] + 1.4172e-07 prot_Q9BW60 [extracellular] => H+ [endoplasmic reticulum] + NADPH [endoplasmic reticulum] + 3-Oxo-Cis-9-Octadecenoyl Coenzyme A [endoplasmic reticulum] | several | - | ELOVL1 | -
RE3241RNo2: RE3241R (No2) | 0.00010288 prot_Q9BW60 [extracellular] + pmet_RE3241R [endoplasmic reticulum] => CO2 [endoplasmic reticulum] + CoA [endoplasmic reticulum] + 3-Oxo-Cis-9-Octadecenoyl Coenzyme A [endoplasmic reticulum] | several | - | ELOVL1 | -
RE3241RNo3: RE3241R (No3) | 0.00010288 prot_Q9H5J4 [extracellular] + pmet_RE3241R [endoplasmic reticulum] => CO2 [endoplasmic reticulum] + CoA [endoplasmic reticulum] + 3-Oxo-Cis-9-Octadecenoyl Coenzyme A [endoplasmic reticulum] | several | - | ELOVL6 | -
RE3241RNo4: RE3241R (No4) | 0.00010288 prot_Q9NXB9 [extracellular] + pmet_RE3241R [endoplasmic reticulum] => CO2 [endoplasmic reticulum] + CoA [endoplasmic reticulum] + 3-Oxo-Cis-9-Octadecenoyl Coenzyme A [endoplasmic reticulum] | several | - | ELOVL2 | -
DESAT14_9No1: Desaturation of Myristic Acid to 9-Tetradecenoic Acid (No1) | H+ [cytosol] + myristoyl-CoA [cytosol] + NADH [cytosol] + O2 [cytosol] + 0.0073409 prot_O95864 [extracellular] => 2 H2O [cytosol] + NAD+ [cytosol] + Tetradecenoyl Coenzyme A (N-C14:1) [cytosol] | several | - | FADS2 | -